AGORA2 Enterococcus faecalis EnGen0253: Heme synthesis
Organism: Enterococcus faecalis EnGen0253
7 reactions and 2 genes.

reaction | equation | compartment | EC | gene rule | PMID
Ferrochelatase, Cytosol | Fe2+ + Protoporphyrin => 2 H+ + Protoheme | cytosol | - | U9C_RS13865 | -
glutamate-1-semialdehyde aminotransferase | L-Glutamate 1-semialdehyde <=> 5-Amino-4-oxopentanoate | cytosol | 5.4.3.8 | - | -
Porphobilinogen Synthase | 2 5-Amino-4-oxopentanoate => 2 H2O + H+ + Porphobilinogen | cytosol | 4.2.1.24 | - | -
Hydroxymethylbilane Synthase | H2O + 4 Porphobilinogen => Hydroxymethylbilane + 4 Ammonium | cytosol | 2.5.1.61, 4.3.1.8 | - | -
Uroporphyrinogen-Iii Synthase | Hydroxymethylbilane => H2O + Uroporphyrinogen III | cytosol | 4.2.1.75 | - | -
Uroporphyrinogen Decarboxylase (Uroporphyrinogen Iii) | 4 H+ + Uroporphyrinogen III => 4 CO2 + Coproporphyrinogen III | cytosol | 4.1.1.37 | - | -
Coproporphyrinogen Oxidase (O2 Required) | Coproporphyrinogen III + 2 H+ + O2 => 2 CO2 + 2 H2O + Protoporphyrinogen IX | cytosol | 1.3.3.3 | U9C_RS11220 | -